formate assimilation into 5,10-methylenetetrahydrofolate in Fusobacterium periodonticum
Subsystem of Generated by homology with MetaCyc database (JunGeng/Microbiota-D3), a genome-scale metabolic model of Fusobacterium periodonticum. It holds 3 reactions and 3 genes.

1. formate--tetrahydrofolate ligase;formate:tetrahydrofolate ligase;formyltetrahydrofolate synthetase;formate:tetrahydropteroylpolyglutamate ligase;formate-tetrahydrofolate ligase (FORMATETHFLIG-RXN), EC 6.3.4.3
   ATP + formate + H4PteGlun <-> ADP + FORMYL-THF-GLU-N + phosphate  (system)
   Genes: WP_008794293.1

2. methenyl tetrahydrofolate cyclohydrolase;methenyltetrahydrofolate cyclohydrolase;5,10-methenyltetrahydrofolate 5-hydrolase (decyclizing);5,10-methenyl-tetrahydropteroyl-[gamma-Glu] 5-hydrolase (decyclizing) (METHENYLTHFCYCLOHYDRO-RXN), EC 3.5.4.9
   5-10-METHENYL-THF-GLU-N + H2O <-> FORMYL-THF-GLU-N + H+  (system)
   Genes: AC1U1T_RS08345 or WP_008794128.1

3. NADP-dependent methylene tetrahydrofolate dehydrogenase;NADP+-dependent methylenetetrahydrofolate dehydrogenase;NADP-dependent methylenetetrahydrofolate dehydrogenase;5,10-methylenetetrahydrofolate:NADP+ oxidoreductase (METHYLENETHFDEHYDROG-NADP-RXN), EC 1.5.1.5
   (-)CH2H4folate + NADP+ <-> 5-10-METHENYL-THF-GLU-N + NADPH  (system)
   Genes: WP_008794128.1

Genes: WP_008794293.1, WP_008794128.1, AC1U1T_RS08345